KBase model GCF_000422165.1: Starch and sucrose metabolism
Organism: Lactobacillus helveticus CNRZ32
9 reactions and 7 genes.
The model file names no subsystems; reactions are grouped by the subsystem or pathway that their identifiers have in BiGG, VMH, KEGG or MetaCyc, so a group may be only a fragment of its pathway.

1. ATP:alpha-D-glucose-1-phosphate adenylyltransferase (rxn00695_c0), EC 2.7.7.27
   ATP + Glucose-1-phosphate <=> PPi + ADPglucose  (cytosol)
   Genes: LHE_RS15435

2. alpha,alpha-Trehalose:orthophosphate beta-D-glucosyltransferase (rxn01966_c0), EC 2.4.1.64
   Phosphate + TRHL <=> D-Glucose + beta-D-Glucose 1-phosphate  (cytosol)
   Genes: LHE_RS12725

3. Maltose:phosphate 1-beta-D-glucosyltransferase (rxn01132_c0), EC 2.4.1.8
   Phosphate + Maltose <=> D-Glucose + beta-D-Glucose 1-phosphate  (cytosol)
   Genes: LHE_RS12725

4. alpha,alpha-Trehalose-6-phosphate phosphoglucohydrolase (rxn00606_c0), EC 3.2.1.122, 3.2.1.93
   H2O + Trehalose 6-phosphate <=> D-Glucose + D-glucose-6-phosphate  (cytosol)
   Genes: LHE_RS17550

5. Maltodextrin glucosidase (maltotriose) (rxn05746_c0), EC 2.4.1.8, 3.2.1.20
   H2O + Amylotriose <=> D-Glucose + Maltose  (cytosol)
   Genes: LHE_RS12715

6. maltose glucohydrolase (rxn00022_c0), EC 3.2.1.20
   H2O + Maltose => 2 D-Glucose  (cytosol)
   Genes: LHE_RS12715 or LHE_RS12230

7. beta-D-Glucose 1-phosphate 1,6-phosphomutase (rxn01967_c0), EC 5.4.2.6
   beta-D-Glucose 1-phosphate <=> beta-D-Glucose 6-phosphate  (cytosol)
   Genes: LHE_RS12730

8. cellobiose glucohydrolase (rxn00020_c0), EC 3.2.1.21
   H2O + CELB => 2 beta-D-Glucose  (cytosol)
   Genes: LHE_RS16560

9. cellobiose glucohydrolase (rxn00222_c0), EC 3.2.1.21, 3.2.1.74
   H2O + CELB => 2 D-Glucose  (cytosol)
   Genes: LHE_RS16560

Genes: LHE_RS12715, LHE_RS12230, LHE_RS15435, LHE_RS12725, LHE_RS16560, LHE_RS12730, LHE_RS17550